One subsystem of iMF721 4 April 2014 (combogenomics/SyntheticMicrobialLoop), a genome-scale metabolic model of an organism or community that the file does not name: 4 reactions and 3 genes.
The model file names no subsystems; reactions are grouped by the subsystem or pathway that their identifiers have in BiGG, VMH, KEGG or MetaCyc, so a group may be only a fragment of its pathway.

1. 3-Oxopropanoate:NAD+ oxidoreductase (decarboxylating,, EC 1.2.1.18
   NAD + CoA + 3-Oxopropanoate <=> NADH + CO2 + Acetyl-CoA  (cytosol)
   Genes: PSHAa1455

2. 3-Oxopropanoate:NADP+ oxidoreductase (decarboxylating,, EC 1.2.1.18
   NADP + CoA + 3-Oxopropanoate <=> NADPH + CO2 + Acetyl-CoA  (cytosol)
   Genes: PSHAa1455

3. L-Aspartate 1-carboxy-lyase, EC 4.1.1.11, 4.1.1.15
   L-Aspartate + H+ <=> CO2 + beta-Alanine  (cytosol)
   Genes: GapFill

4. (R)-Pantoate:beta-alanine ligase (AMP-forming), EC 6.3.2.1
   ATP + beta-Alanine + Pantoate => PPi + AMP + PAN  (cytosol)
   Genes: PSHAa0601

Genes: PSHAa1455, PSHAa0601, GapFill

Subsystem: beta-Alanine metabolism